Murein Biosynthesis in Christensenella massiliensis Marseille P2438
Subsystem of EMBL GEMs Christensenella massiliensis Marseille P2438, a genome-scale metabolic model of Christensenella massiliensis Marseille P2438. It holds 10 reactions and 3 genes.
The model file names no subsystems; reactions are grouped by the subsystem or pathway that their identifiers have in BiGG, VMH, KEGG or MetaCyc, so a group may be only a fragment of its pathway.

1. Murein D,D-carboxypeptidase (murein5p3p) (periplasm), EC 3.4.16.4
   H2O + Two linked disacharide pentapeptide and tripeptide murein units (uncrosslinked, middle of chain) => D-Alanine + Two linked disacharide tetrapeptide and tripeptide murein units (uncrosslinked, middle of chain)  (periplasm)
   Genes: WP_079545658.1

2. Murein polymerizing transglycosylase
   2 Undecaprenyl-diphospho-N-acetylmuramoyl-(N-acetylglucosamine)-L-ala-D-glu-meso-2,6-diaminopimeloyl-D-ala-D-ala [cytosol] => 2 H+ [cytosol] + 2 Undecaprenyl diphosphate [cytosol] + Two linked disacharide pentapeptide murein units (uncrosslinked, middle of chain) [periplasm]
   Genes: WP_079547670.1

3. Murein crosslinking transpeptidase 1A:(A2pm->D-ala) (periplasm)
   Two linked disacharide pentapeptide murein units (uncrosslinked, middle of chain) => D-Alanine + Two disacharide linked murein units, pentapeptide crosslinked tetrapeptide (A2pm->D-ala) (middle of chain)  (periplasm)
   Genes: WP_079546464.1

4. Murein D,D-carboxypeptidase (murein5px4p) (periplasm), EC 3.4.16.4
   H2O + Two disacharide linked murein units, pentapeptide crosslinked tetrapeptide (A2pm->D-ala) (middle of chain) => D-Alanine + Two disacharide linked murein units, tetrapeptide corsslinked tetrapeptide (A2pm->D-ala) (middle of chain)  (periplasm)
   Genes: WP_079545658.1

5. Murein crosslinking transpeptidase 1B:(A2pm->A2pm) (periplasm)
   Two linked disacharide pentapeptide murein units (uncrosslinked, middle of chain) => D-Alanyl-D-alanine + Two disacharide linked murein units, pentapeptide corsslinked tripeptide (A2pm->A2pm) (middle of chain)  (periplasm)
   Genes: WP_079546464.1

6. Murein D,D-carboxypeptidase (murein5p5p) (periplasm), EC 3.4.16.4
   H2O + Two linked disacharide pentapeptide murein units (uncrosslinked, middle of chain) => D-Alanine + Two linked disacharide pentapeptide and tetrapeptide murein units (uncrosslinked, middle of chain)  (periplasm)
   Genes: WP_079545658.1

7. Murein D,D-carboxypeptidase (murein5p4p) (periplasm), EC 3.4.16.4
   H2O + Two linked disacharide pentapeptide and tetrapeptide murein units (uncrosslinked, middle of chain) => D-Alanine + Two linked disacharide tetrapeptide murein units (uncrosslinked, middle of chain)  (periplasm)
   Genes: WP_079545658.1

8. Murein polymerizing transglycosylase 2 (three linked units)
   Undecaprenyl-diphospho-N-acetylmuramoyl-(N-acetylglucosamine)-L-ala-D-glu-meso-2,6-diaminopimeloyl-D-ala-D-ala [cytosol] + Two linked disacharide pentapeptide murein units (uncrosslinked, middle of chain) [periplasm] => H+ [cytosol] + Undecaprenyl diphosphate [cytosol] + Three linked disacharide pentapeptide murein units (uncrosslinked, middle of chain) [periplasm]

9. Murein crosslinking transpeptidase 1A:(A2pm->D-ala) (periplasm)
   Three linked disacharide pentapeptide murein units (uncrosslinked, middle of chain) => 2 D-Alanine + Three disacharide linked murein units (pentapeptide crosslinked tetrapeptide (A2pm->D-ala) tetrapeptide corsslinked tetrapeptide (A2pm->D-ala)) (middle of chain)  (periplasm)
   Genes: WP_079546464.1

10. Murein D,D-carboxypeptidase (murein5px4px4p) (periplasm), EC 3.4.16.4
   H2O + Three disacharide linked murein units (pentapeptide crosslinked tetrapeptide (A2pm->D-ala) tetrapeptide corsslinked tetrapeptide (A2pm->D-ala)) (middle of chain) => D-Alanine + Three disacharide linked murein units (tetrapeptide crosslinked tetrapeptide (A2pm->D-ala) & tetrapeptide corsslinked tetrapeptide (A2pm->D-ala)) (middle of chain)  (periplasm)
   Genes: WP_079545658.1